One subsystem of AGORA 1.03 Clostridium symbiosum WAL-14163, a genome-scale metabolic model of Clostridium symbiosum WAL-14163: 17 reactions and 47 genes.

reaction | equation | compartment | EC | gene rule | PMID
aspartate kinase, irreversible | L-aspartate(1-) + ATP → 4-Phospho-L-aspartate + ADP | cytosol | - | 742740.3.peg.3827 or 742740.3.peg.411 | -
aspartate-semialdehyde dehydrogenase | L-Aspartate 4-semialdehyde + NADP+ + phosphate ⇌ 4-Phospho-L-aspartate + H+ + NADPH | cytosol | 1.2.1.11 | 742740.3.peg.1569 | -
glycine-cleavage complex | Dihydrolipolprotein + NAD+ → H+ + Lipoylprotein + NADH | cytosol | 1.8.1.4 | 742740.3.peg.1946 or (742740.3.peg.288 and 742740.3.peg.289) | -
glycine-cleavage complex | Glycine + H+ + Lipoylprotein → S-Aminomethyldihydrolipoylprotein + CO2 | cytosol | 1.4.4.2 | 742740.3.peg.288 and 742740.3.peg.289 | -
homoserine dehydrogenase (NADH) | L-homoserine + NAD+ ⇌ L-Aspartate 4-semialdehyde + H+ + NADH | cytosol | - | 742740.3.peg.3825 | -
homoserine dehydrogenase (NADPH) | L-homoserine + NADP+ ⇌ L-Aspartate 4-semialdehyde + H+ + NADPH | cytosol | 1.1.1.3 | 742740.3.peg.3825 | -
homoserine kinase | ATP + L-homoserine → ADP + H+ + O-phosphonato-L-homoserine(2-) | cytosol | 2.7.1.39 | 742740.3.peg.4514 or 742740.3.peg.91 | -
Threonine Synthase | H2O + O-phosphonato-L-homoserine(2-) → phosphate + L-threonine | cytosol | 4.2.3.1 | 742740.3.peg.3422 | -
Threonine aldolase | L-threonine → acetaldehyde + Glycine | cytosol | - | 742740.3.peg.3211 | -
L-threonine dehydrogenase | NAD+ + L-threonine → L-2-amino-3-oxobutanoic acid + H+ + NADH | cytosol | 1.1.1.103 | - | -
L-2-amino-3-oxobutanoate decarboxylation (spontaneous) | L-2-amino-3-oxobutanoic acid + H+ → ammonioacetone + CO2 | cytosol | 1.1.1.381 | - | -
aminopropanol dehydrogenase | ammonioacetone + H+ + NADH → 1-Aminopropan-2-ol + NAD+ | cytosol | - | - | -
L-Threonine Deaminase | L-threonine → 2-Oxobutanoate + Ammonium | cytosol | 4.3.1.19 | 742740.3.peg.1523 | -
3-Phospho-D-glycerateNAD+ 2-oxidoreductase | 3-Phospho-D-glycerate + NAD+ ⇌ 3-phosphonatooxypyruvate(3-) + H+ + NADH | cytosol | - | 742740.3.peg.110 or 742740.3.peg.112 or 742740.3.peg.153 or 742740.3.peg.1736 or 742740.3.peg.2970 or 742740.3.peg.3066 or 742740.3.peg.3345 or 742740.3.peg.3365 or 742740.3.peg.3750 or 742740.3.peg.3766 or 742740.3.peg.4359 or 742740.3.peg.4873 or 742740.3.peg.693 or 742740.3.peg.709 or 742740.3.peg.713 or 742740.3.peg.772 or 742741.3.peg.1925 or 742741.3.peg.2549 or 742741.3.peg.2567 or 742741.3.peg.31 or 742741.3.peg.3304 or 742741.3.peg.3323 or 742741.3.peg.3666 or 742741.3.peg.440 or 742741.3.peg.4658 or 742741.3.peg.478 or 742741.3.peg.480 or 742741.3.peg.590 or 742741.3.peg.690 or 742741.3.peg.694 or 742741.3.peg.710 or 742741.3.peg.838 | -
Phosphoserine Transaminase | 3-phosphonatooxypyruvate(3-) + L-glutamate(1-) → 2-Oxoglutarate + O-Phospho-L-serine | cytosol | 2.6.1.52 | 742740.3.peg.200 or 742740.3.peg.3065 | -
Phosphoserine Phosphatase (L-Serine) | H2O + O-Phospho-L-serine → phosphate + L-serine | cytosol | 3.1.3.3 | - | -
d_Serine deaminase | D-serine → Ammonium + pyruvate | cytosol | 4.3.1.18 | 742740.3.peg.5004 | -

Subsystem: Glycine, serine, alanine, and threonine metabolism